Biosynthesis of cofactors - Allostella humosa (part 2 of 2)
KEGG pathway shum01240
Organism: Allostella humosa (Prokaryotes > Bacteria > Alphaproteobacteria > Allostella)
Projected from a reference pathway through KEGG orthologs, so not all of it need apply to this organism.

Ubiquinone biosynthesis, prokaryotes, chorismate (+ polyprenyl-PP) => ubiquinol (module M00117, partly present):
Step 2: 4-Hydroxybenzoate + all-trans-Polyprenyl diphosphate => 4-Hydroxy-3-polyprenylbenzoate. all-trans-Polyprenyl diphosphate + 4-Hydroxybenzoate <=> 4-Hydroxy-3-polyprenylbenzoate + Diphosphate (R05000, EC 2.5.1.39). Catalysed by 4-hydroxybenzoate polyprenyltransferase: ubiA (STHU_51850).
Step 3: 4-Hydroxy-3-polyprenylbenzoate => 2-Polyprenylphenol. 2-Polyprenylphenol + CO2 <=> 4-Hydroxy-3-polyprenylbenzoate (R04985, EC 4.1.1.98). Catalysed by 4-hydroxy-3-polyprenylbenzoate decarboxylase: STHU_51560; flavin prenyltransferase: ubiX (STHU_11550).
Step 4: 2-Polyprenylphenol => 2-Polyprenyl-6-hydroxyphenol. Reaction R08768. No gene is listed for this step.
Step 5: 2-Polyprenyl-6-hydroxyphenol => 2-Polyprenyl-6-methoxyphenol. 2-Polyprenyl-6-hydroxyphenol + S-Adenosyl-L-methionine <=> 2-Polyprenyl-6-methoxyphenol + S-Adenosyl-L-homocysteine (R08769, EC 2.1.1.222). Catalysed by 2-polyprenyl-6-hydroxyphenyl methylase / 3-demethylubiquinone-9 3-methyltransferase: ubiG (STHU_13370).
Step 6: 2-Polyprenyl-6-methoxyphenol => 2-Methoxy-6-all-trans-polyprenyl-1,4-benzoquinol. 2-Polyprenyl-6-methoxyphenol + Oxygen <=> 2-Methoxy-6-all-trans-polyprenyl-1,4-benzoquinol + H2O (R12658, EC 1.14.13.-). Catalysed by 2-octaprenyl-6-methoxyphenol hydroxylase: STHU_54570.
Step 7: 2-Methoxy-6-all-trans-polyprenyl-1,4-benzoquinol => 5-Methoxy-2-methyl-3-(all-trans-polyprenyl)benzene-1,4-diol. S-Adenosyl-L-methionine + 2-Methoxy-6-all-trans-polyprenyl-1,4-benzoquinol <=> S-Adenosyl-L-homocysteine + 5-Methoxy-2-methyl-3-(all-trans-polyprenyl)benzene-1,4-diol (R09737, EC 2.1.1.201). Catalysed by demethylmenaquinone methyltransferase / 2-methoxy-6-polyprenyl-1,4-benzoquinol methylase: ubiE (STHU_55520).
Step 8: 5-Methoxy-2-methyl-3-(all-trans-polyprenyl)benzene-1,4-diol => 3-Demethylubiquinol. 5-Methoxy-2-methyl-3-(all-trans-polyprenyl)benzene-1,4-diol + Reduced acceptor + Oxygen <=> 3-Demethylubiquinol + Acceptor + H2O (R12067, EC 1.14.99.60). Catalysed by 3-demethoxyubiquinol 3-hydroxylase: coq7 (STHU_46020).
Step 9: 3-Demethylubiquinol => Ubiquinol. S-Adenosyl-L-methionine + 3-Demethylubiquinol <=> S-Adenosyl-L-homocysteine + Ubiquinol (R12657, EC 2.1.1.64). Catalysed by 2-polyprenyl-6-hydroxyphenyl methylase / 3-demethylubiquinone-9 3-methyltransferase: ubiG.

Siroheme biosynthesis, glutamyl-tRNA => siroheme (module M00846, partly present):
Step 1: L-Glutamyl-tRNA(Glu) => (S)-4-Amino-5-oxopentanoate. Reaction R04109 (hemA), as in step 2 of module M00121.
Step 2: (S)-4-Amino-5-oxopentanoate => 5-Aminolevulinate. Reaction R02272 (STHU_01950, atrB_1, hemL, STHU_22360, STHU_33560, STHU_39080, atrB_2), as in step 3 of module M00121.
Step 3: 5-Aminolevulinate => Porphobilinogen. Reaction R00036 (STHU_24270), as in step 4 of module M00121.
Step 4: Porphobilinogen => Hydroxymethylbilane. Reaction R00084 (hemC), as in step 5 of module M00121.
Step 5: Hydroxymethylbilane => Uroporphyrinogen III. Reaction R03165. No gene is listed for this step.
Step 6: Uroporphyrinogen III => Precorrin 2. 2 S-Adenosyl-L-methionine + Uroporphyrinogen III <=> 2 S-Adenosyl-L-homocysteine + Precorrin 2 (R03194, EC 2.1.1.107). Catalysed by uroporphyrin-III C-methyltransferase / precorrin-2 dehydrogenase / sirohydrochlorin ferrochelatase: STHU_32800.
Step 7: Precorrin 2 => Sirohydrochlorin. Precorrin 2 + NAD+ <=> Sirohydrochlorin + NADH + H+ (R03947, EC 1.3.1.76). Catalysed by uroporphyrin-III C-methyltransferase / precorrin-2 dehydrogenase / sirohydrochlorin ferrochelatase: STHU_32800.
Step 8: Sirohydrochlorin => Siroheme. Siroheme + 2 H+ <=> Fe2+ + Sirohydrochlorin (R02864, EC 4.99.1.4). Catalysed by uroporphyrin-III C-methyltransferase / precorrin-2 dehydrogenase / sirohydrochlorin ferrochelatase: STHU_32800.

De novo pyrimidine biosynthesis, glutamine (+ PRPP) => UMP (module M00051, partly present):
Step 1: L-Glutamine => Carbamoyl phosphate. 2 ATP + L-Glutamine + HCO3- + H2O <=> 2 ADP + Orthophosphate + L-Glutamate + Carbamoyl phosphate (R00575, EC 6.3.5.5). Catalysed by carbamoyl-phosphate synthase large subunit: STHU_41620; carbamoyl-phosphate synthase small subunit: carA (STHU_41610).
Step 2: Carbamoyl phosphate => N-Carbamoyl-L-aspartate. Carbamoyl phosphate + L-Aspartate <=> Orthophosphate + N-Carbamoyl-L-aspartate (R01397, EC 2.1.3.2). Catalysed by aspartate carbamoyltransferase catalytic subunit: pyrB (STHU_31610).
Step 3: N-Carbamoyl-L-aspartate => (S)-Dihydroorotate. (S)-Dihydroorotate + H2O <=> N-Carbamoyl-L-aspartate (R01993, EC 3.5.2.3). Catalysed by dihydroorotase: pyrC_1 (STHU_16940), STHU_19020, pyrC_2 (STHU_31620).
Step 4: (S)-Dihydroorotate => Orotate. (S)-Dihydroorotate + Quinone <=> Orotate + Hydroquinone (R01868, EC 1.3.5.2). Catalysed by dihydroorotate dehydrogenase: pyrD (STHU_06890).
Step 5: Orotate + 5-Phospho-alpha-D-ribose 1-diphosphate => Orotidine 5'-phosphate. Orotidine 5'-phosphate + Diphosphate <=> Orotate + 5-Phospho-alpha-D-ribose 1-diphosphate (R01870, EC 2.4.2.10). Catalysed by orotate phosphoribosyltransferase: pyrE (STHU_04630).
Step 6: Orotidine 5'-phosphate => UMP. Orotidine 5'-phosphate <=> UMP + CO2 (R00965, EC 4.1.1.23). Catalysed by orotidine-5'-phosphate decarboxylase: pyrF (STHU_53690).

Pyridoxal phosphate biosynthesis, erythrose-4P => pyridoxal-P (module M00124, partly present):
Step 1: D-Erythrose 4-phosphate <=> 4-Phospho-D-erythronate. Reaction R01825. No gene is listed for this step.
Step 2: 4-Phospho-D-erythronate <=> 2-Oxo-3-hydroxy-4-phosphobutanoate. Reaction R04210. No gene is listed for this step.
Step 3: 2-Oxo-3-hydroxy-4-phosphobutanoate <=> O-Phospho-4-hydroxy-L-threonine. O-Phospho-4-hydroxy-L-threonine + 2-Oxoglutarate <=> 2-Oxo-3-hydroxy-4-phosphobutanoate + L-Glutamate (R05085, EC 2.6.1.52). Catalysed by phosphoserine aminotransferase: STHU_01020.
Step 4: O-Phospho-4-hydroxy-L-threonine => 2-Amino-3-oxo-4-phosphonooxybutyrate. O-Phospho-4-hydroxy-L-threonine + NAD+ <=> 2-Amino-3-oxo-4-phosphonooxybutyrate + NADH + H+ (R05681, EC 1.1.1.262). Catalysed by 4-hydroxythreonine-4-phosphate dehydrogenase: pdxA2 (STHU_19050).
Step 5: 2-Amino-3-oxo-4-phosphonooxybutyrate => 3-Amino-2-oxopropyl phosphate. 2-Amino-3-oxo-4-phosphonooxybutyrate <=> 3-Amino-2-oxopropyl phosphate + CO2 (R07406, EC 1.1.1.262). Catalysed by 4-hydroxythreonine-4-phosphate dehydrogenase: pdxA2.
Step 6: 3-Amino-2-oxopropyl phosphate => Pyridoxine phosphate. 3-Amino-2-oxopropyl phosphate + 1-Deoxy-D-xylulose 5-phosphate <=> Pyridoxine phosphate + Orthophosphate + 2 H2O (R05838, EC 2.6.99.2). Catalysed by pyridoxine 5-phosphate synthase: pdxJ (STHU_49620).
Step 7: Pyridoxine phosphate => Pyridoxal phosphate. Pyridoxine phosphate + Oxygen <=> Hydrogen peroxide + Pyridoxal phosphate (R00278, EC 1.4.3.5). Catalysed by pyridoxamine 5'-phosphate oxidase: pdxH (STHU_04180).

Thiamine biosynthesis, prokaryotes, AIR (+ DXP/glycine) => TMP/TPP (module M00895, partly present):
Step 1: Sulfur-carrier protein => Adenylyl-[sulfur-carrier protein]. Reaction R07459. No gene is listed for this step.
Step 2: Adenylyl-[sulfur-carrier protein] => Thiocarboxy-[sulfur-carrier protein]. Reaction R07461. No gene is listed for this step.
Step 3: New starting compound: Glycine => Iminoglycine. Glycine + Oxygen <=> Iminoglycine + Hydrogen peroxide (R07463, EC 1.4.3.19). Catalysed by glycine oxidase: STHU_23060.
Step 4: 1-Deoxy-D-xylulose 5-phosphate + Iminoglycine + Thiocarboxy-[sulfur-carrier protein] => 2-[(2R,5Z)-2-Carboxy-4-methylthiazol-5(2H)-ylidene]ethyl phosphate. 1-Deoxy-D-xylulose 5-phosphate + Iminoglycine + Thiocarboxy-[sulfur-carrier protein] <=> 2-[(2R,5Z)-2-Carboxy-4-methylthiazol-5(2H)-ylidene]ethyl phosphate + Sulfur-carrier protein + 2 H2O (R10247, EC 2.8.1.10). Catalysed by thiazole synthase: thiG (STHU_23080).
Step 5: 2-[(2R,5Z)-2-Carboxy-4-methylthiazol-5(2H)-ylidene]ethyl phosphate => 2-(2-Carboxy-4-methylthiazol-5-yl)ethyl phosphate. Reaction R09977. No gene is listed for this step.
Step 6: New starting compound: Aminoimidazole ribotide => 4-Amino-2-methyl-5-(phosphooxymethyl)pyrimidine. Reaction R03472. No gene is listed for this step.
Step 7: 4-Amino-2-methyl-5-(phosphooxymethyl)pyrimidine => 4-Amino-5-hydroxymethyl-2-methylpyrimidine diphosphate. ATP + 4-Amino-2-methyl-5-(phosphooxymethyl)pyrimidine <=> ADP + 4-Amino-5-hydroxymethyl-2-methylpyrimidine diphosphate (R04509, EC 2.7.4.7). Catalysed by hydroxymethylpyrimidine/phosphomethylpyrimidine kinase: STHU_49660.
Step 8: 4-Amino-5-hydroxymethyl-2-methylpyrimidine diphosphate + 2-(2-Carboxy-4-methylthiazol-5-yl)ethyl phosphate => Thiamin monophosphate. 4-Amino-5-hydroxymethyl-2-methylpyrimidine diphosphate + 2-(2-Carboxy-4-methylthiazol-5-yl)ethyl phosphate <=> Thiamin monophosphate + Diphosphate + CO2 (R10712, EC 2.5.1.3). Catalysed by thiamine-phosphate pyrophosphorylase: thiE (STHU_49940).
Step 9: Thiamin monophosphate => Thiamin diphosphate. ATP + Thiamin monophosphate <=> ADP + Thiamin diphosphate (R00617, EC 2.7.4.16). Catalysed by thiamine-monophosphate kinase: thiL (STHU_24530).

Pantothenate biosynthesis, valine/L-aspartate => pantothenate (module M00119, partly present):
Step 1: L-Valine <=> 3-Methyl-2-oxobutanoic acid. L-Valine + 2-Oxoglutarate <=> 3-Methyl-2-oxobutanoic acid + L-Glutamate (R01214, EC 2.6.1.42). Catalysed by branched-chain amino acid aminotransferase: ilvE (STHU_04110), STHU_15600, STHU_28300, STHU_32610, STHU_34290, ilvE2 (STHU_35000), STHU_40170, STHU_42280, STHU_47240, ilvE1 (STHU_48320).
Step 2: 3-Methyl-2-oxobutanoic acid => 2-Dehydropantoate. 5,10-Methylenetetrahydrofolate + 3-Methyl-2-oxobutanoic acid + H2O <=> Tetrahydrofolate + 2-Dehydropantoate (R01226, EC 2.1.2.11). Catalysed by 3-methyl-2-oxobutanoate hydroxymethyltransferase: panB (STHU_39060).
Step 3: 2-Dehydropantoate => (R)-Pantoate. (R)-Pantoate + NADP+ <=> 2-Dehydropantoate + NADPH + H+ (R02472, EC 1.1.1.169). Catalysed by 2-dehydropantoate 2-reductase: STHU_14430, STHU_15690, STHU_35080, STHU_41000, STHU_47050, STHU_49170.
Step 4: New starting compound: L-Aspartate => beta-Alanine. Reaction R00489. No gene is listed for this step.
Step 5: (R)-Pantoate + beta-Alanine => Pantothenate. Reaction R02473. No gene is listed for this step.

Further reactions:
- Hydrogenobyrinate a,c diamide => Cob(II)yrinate a,c diamide. Hydrogenobyrinate a,c diamide + Cobalt ion + ATP + H2O <=> Cob(II)yrinate a,c diamide + Orthophosphate + ADP + H+ (R05227, EC 6.6.1.2). Catalysed by cobaltochelatase CobS: cobS_1 (STHU_51320); cobaltochelatase CobT: cobT_1 (STHU_51330).
- Demethylmenaquinol => Menaquinol. Demethylmenaquinol + S-Adenosyl-L-methionine <=> Menaquinol + S-Adenosyl-L-homocysteine (R09736, EC 2.1.1.163). Catalysed by demethylmenaquinone methyltransferase / 2-methoxy-6-polyprenyl-1,4-benzoquinol methylase: ubiE.
- Coproporphyrin III => Fe-coproporphyrin III. Fe-coproporphyrin III + 2 H+ <=> Coproporphyrin III + Fe2+ (R11329, EC 4.99.1.9). Catalysed by protoporphyrin/coproporphyrin ferrochelatase: hemH.
- L-Formylkynurenine => L-Kynurenine. L-Formylkynurenine + H2O <=> Formate + L-Kynurenine (R01959, EC 3.5.1.9). Catalysed by arylformamidase: STHU_47110, STHU_53510.
- 7,8-Dihydroneopterin => 6-(Hydroxymethyl)-7,8-dihydropterin. 7,8-Dihydroneopterin <=> Glycolaldehyde + 6-(Hydroxymethyl)-7,8-dihydropterin (R03504, EC 4.1.2.25). Catalysed by 7,8-dihydroneopterin aldolase/epimerase/oxygenase: STHU_28800.
- 6-(Hydroxymethyl)-7,8-dihydropterin => Dihydropteroate. 6-(Hydroxymethyl)-7,8-dihydropterin + 4-Aminobenzoate <=> Dihydropteroate + H2O (R03066, EC 2.5.1.15). Catalysed by dihydropteroate synthase: STHU_49710.
- 6-Hydroxymethyl-7,8-dihydropterin diphosphate => Dihydropteroate. 6-Hydroxymethyl-7,8-dihydropterin diphosphate + 4-Aminobenzoate <=> Diphosphate + Dihydropteroate (R03067, EC 2.5.1.15). Catalysed by dihydropteroate synthase: STHU_49710.
- Dihydropteroate => Dihydrofolate. ATP + Dihydropteroate + L-Glutamate <=> ADP + Orthophosphate + Dihydrofolate (R02237, EC 6.3.2.12, 6.3.2.17). Catalysed by dihydrofolate synthase / folylpolyglutamate synthase: STHU_00530.
- D-Glucose 1-phosphate => UDP-glucose. UTP + D-Glucose 1-phosphate <=> Diphosphate + UDP-glucose (R00289, EC 2.7.7.9). Catalysed by UTP--glucose-1-phosphate uridylyltransferase: STHU_36680.
- UDP-glucose => UDP-glucuronate. UDP-glucose + H2O + 2 NAD+ <=> UDP-glucuronate + 2 NADH + 2 H+ (R00286, EC 1.1.1.22). Catalysed by UDPglucose 6-dehydrogenase: STHU_36670.
- L-Gulonate => L-Gulono-1,4-lactone. L-Gulono-1,4-lactone + H2O <=> L-Gulonate (R02933, EC 3.1.1.17). Catalysed by gluconolactonase: STHU_02430, STHU_22840, STHU_24060, STHU_30820, STHU_50300.
- Pimeloyl-[acyl-carrier protein] => 8-Amino-7-oxononanoate. Pimeloyl-[acyl-carrier protein] + L-Alanine <=> 8-Amino-7-oxononanoate + Acyl-carrier protein + CO2 (R10124, EC 2.3.1.47). Catalysed by 8-amino-7-oxononanoate synthase: STHU_10710.
- Pimeloyl-CoA => 8-Amino-7-oxononanoate. Pimeloyl-CoA + L-Alanine <=> 8-Amino-7-oxononanoate + CoA + CO2 (R03210, EC 2.3.1.47). Catalysed by 8-amino-7-oxononanoate synthase: STHU_10710.
- (2R)-O-Phospho-3-sulfolactate => (2R)-3-Sulfolactate. (2R)-O-Phospho-3-sulfolactate + H2O <=> (2R)-3-Sulfolactate + Orthophosphate (R05789, EC 3.1.3.71). Catalysed by 2-phosphosulfolactate phosphatase: comB (STHU_07800).
- 3-Aminopropanal => beta-Alanine. 3-Aminopropanal + NAD+ + H2O <=> beta-Alanine + NADH + H+ (R00904, EC 1.2.1.3). Catalysed by aldehyde dehydrogenase (NAD+): STHU_10400, STHU_24200, STHU_38540.
- 7,8-Dihydroneopterin 3'-triphosphate => 7,8-Dihydroneopterin. 7,8-Dihydroneopterin 3'-triphosphate + 3 H2O <=> 7,8-Dihydroneopterin + 3 Orthophosphate (R04620, EC 3.1.3.1). Catalysed by alkaline phosphatase D: STHU_34140.
- Phylloquinone => Phylloquinol. Phylloquinone + NADH + H+ <=> Phylloquinol + NAD+ (R03816, EC 1.6.5.2). Catalysed by NAD(P)H dehydrogenase (quinone): STHU_09800.
- Heme => Heme O. Heme + H2O + trans,trans-Farnesyl diphosphate <=> Heme O + Diphosphate (R07411, EC 2.5.1.141). Catalysed by heme o synthase: ctaB (STHU_51750).
- Heme O => Heme A. Heme O + H2O + 2 Acceptor <=> Heme A + 2 Reduced acceptor (R07412, EC 1.17.99.9). Catalysed by heme a synthase: ctaA (STHU_04050).
- GTP => 7,8-Dihydroneopterin 3'-triphosphate. GTP + H2O <=> 7,8-Dihydroneopterin 3'-triphosphate + Formate (R00424, EC 3.5.4.16). Catalysed by GTP cyclohydrolase IA: folE_1 (STHU_23400), folE_2 (STHU_45200).
- 7,8-Dihydroneopterin 3'-triphosphate => 6-Pyruvoyltetrahydropterin. 7,8-Dihydroneopterin 3'-triphosphate <=> 6-Pyruvoyltetrahydropterin + Triphosphate (R04286, EC 4.2.3.12). Catalysed by 6-pyruvoyltetrahydropterin/6-carboxytetrahydropterin synthase: STHU_01730.
- 4-Methyl-5-(2-phosphooxyethyl)thiazole + 4-Amino-5-hydroxymethyl-2-methylpyrimidine diphosphate => Thiamin monophosphate. 4-Amino-5-hydroxymethyl-2-methylpyrimidine diphosphate + 4-Methyl-5-(2-phosphooxyethyl)thiazole <=> Diphosphate + Thiamin monophosphate (R03223, EC 2.5.1.3). Catalysed by thiamine-phosphate pyrophosphorylase: thiE.
- Menaquinone => Menaquinol. Menaquinone + H+ + NADH <=> Menaquinol + NAD+ (R02964, EC 1.6.5.2). Catalysed by NAD(P)H dehydrogenase (quinone): STHU_09800.
- NAD+ => NADP+. ATP + NAD+ <=> ADP + NADP+ (R00104, EC 2.7.1.23). Catalysed by NAD+ kinase: nadK (STHU_28990).
- Tetrahydrofolate <=> THF-L-glutamate. ATP + Tetrahydrofolate + L-Glutamate <=> ADP + Orthophosphate + THF-L-glutamate (R00942, EC 6.3.2.17). Catalysed by dihydrofolate synthase / folylpolyglutamate synthase: STHU_00530.
- UDP-glucuronate <=> UDP-D-galacturonate (R01385, EC 5.1.3.6). Catalysed by UDP-glucuronate 4-epimerase: STHU_07510, lspL (STHU_37820).
- Thiamine => 5-(2-Hydroxyethyl)-4-methylthiazole + 4-Amino-5-hydroxymethyl-2-methylpyrimidine. Thiamine + H2O <=> 4-Amino-5-hydroxymethyl-2-methylpyrimidine + 5-(2-Hydroxyethyl)-4-methylthiazole + H+ (R02133, EC 3.5.99.2). Catalysed by thiaminase (transcriptional activator TenA): STHU_21080, STHU_50190.
- 4-Amino-5-hydroxymethyl-2-methylpyrimidine => 4-Amino-2-methyl-5-(phosphooxymethyl)pyrimidine. ATP + 4-Amino-5-hydroxymethyl-2-methylpyrimidine <=> ADP + 4-Amino-2-methyl-5-(phosphooxymethyl)pyrimidine (R03471, EC 2.7.1.49). Catalysed by hydroxymethylpyrimidine/phosphomethylpyrimidine kinase: STHU_49660.
- Enzyme N6-(dihydrolipoyl)lysine <=> Enzyme N6-(lipoyl)lysine. Enzyme N6-(dihydrolipoyl)lysine + NAD+ <=> Enzyme N6-(lipoyl)lysine + NADH + H+ (R07618, EC 1.8.1.4). Catalysed by dihydrolipoyl dehydrogenase: STHU_18190, STHU_25780, STHU_47940.
- Pyridoxal <=> Pyridoxal phosphate. ATP + Pyridoxal <=> ADP + Pyridoxal phosphate (R00174, EC 2.7.1.35). Catalysed by pyridoxine kinase: pdxY (STHU_50200).
- L-Methionine => S-Adenosyl-L-methionine. Orthophosphate + Diphosphate + S-Adenosyl-L-methionine <=> ATP + L-Methionine + H2O (R00177, EC 2.5.1.6). Catalysed by S-adenosylmethionine synthetase: metK2 (STHU_52760).
- Nicotinamide => Nicotinate. Nicotinamide + H2O <=> Nicotinate + Ammonia (R01268, EC 3.5.1.19). Catalysed by nicotinamidase/pyrazinamidase: pncA (STHU_13210).
- Nicotinate => Nicotinate D-ribonucleotide. Nicotinate D-ribonucleotide + Diphosphate + ADP + Orthophosphate <=> Nicotinate + 5-Phospho-alpha-D-ribose 1-diphosphate + ATP + H2O + H+ (R01724, EC 6.3.4.21). Catalysed by nicotinate phosphoribosyltransferase: STHU_17490.
- Cob(I)alamin => Cobamide coenzyme. ATP + Cob(I)alamin <=> Triphosphate + Cobamide coenzyme (R01492, EC 2.5.1.17). Catalysed by cob(I)alamin adenosyltransferase: pduO; cob(I)alamin adenosyltransferase: cobO.
- Pyridoxine <=> Pyridoxine phosphate. ATP + Pyridoxine <=> ADP + Pyridoxine phosphate (R01909, EC 2.7.1.35). Catalysed by pyridoxine kinase: pdxY.
- L-Cysteine => [Enzyme]-S-sulfanylcysteine. [Enzyme]-cysteine + L-Cysteine <=> [Enzyme]-S-sulfanylcysteine + L-Alanine (R07460, EC 2.8.1.7). Catalysed by cysteine desulfurase: STHU_21000, iscS (STHU_21010).
- THF-polyglutamate <=> THF-polyglutamate. ATP + THF-polyglutamate(n) + L-Glutamate <=> ADP + Orthophosphate + THF-polyglutamate(n+1) (R04241, EC 6.3.2.17). Catalysed by dihydrofolate synthase / folylpolyglutamate synthase: STHU_00530.

Other genes on the map:
- STHU_32240: 7,8-dihydro-6-hydroxymethylpterin-pyrophosphokina se [K00950; EC 2.7.6.3]

Modules complete in this genome:
- Adenine ribonucleotide biosynthesis, IMP => ADP,ATP (M00049)
- Pyrimidine ribonucleotide biosynthesis, UMP => UDP/UTP,CDP/CTP (M00052)
- C1-unit interconversion, prokaryotes (M00140)
- NAD biosynthesis, aspartate => quinolinate => NAD (M00115)
- Glutathione biosynthesis, glutamate => glutathione (M00118)
- Coenzyme A biosynthesis, pantothenate => CoA (M00120)
- Cobalamin biosynthesis, cobyrinate a,c-diamide => cobalamin (M00122)
- Lipoic acid biosynthesis, plants and bacteria, octanoyl-ACP => dihydrolipoyl-E2/H (M00881)
- Molybdenum cofactor biosynthesis, GTP => molybdenum cofactor (M00880)
